AGORA2 Lactobacillus jensenii 1153: Reactions with no subsystem
Organism: Lactobacillus jensenii 1153
1 reaction.

- 0.0079397 10-Formyltetrahydrofolate + 0.0079397 2-Demethylmenaquinone 8 + 0.0079397 5-Methyltetrahydrofolate + 0.0079397 acyl carrier protein + 0.0018061 Peptidoglycan polymer (n subunits) + 0.0079397 Adenosylcobalamin + 0.0018061 Anteisoheptadecanoyllipoteichoic acid (n=24), linked, unsubstituted + 0.0018061 Anteisoheptadecanoyllipoteichoic acid (n=24), linked, N-acetyl-D-glucosamine + 0.0018061 Anteisoheptadecanoyllipoteichoic acid (n=24), linked, D-alanine substituted + 0.0018061 Anteisoheptadecanoyllipoteichoic acid (n=24), linked, glucose substituted + 0.26756 L-alanine + 0.0079397 S-Adenosyl-L-methionine + 0.1934 L-arginine + 0.14833 L-asparagine + 0.14833 L-aspartate + 41.2914 ATP + 0.0079397 calcium(2+) + 0.0079397 Chloride + 0.0085871 cardiolipin (tetraoctadecanoyl, n-C18:0) + 0.0085871 cardiolipin (14-methyl-hexadecanoyl, anteiso-C17) + 0.0085871 cardiolipin (15-methyl-hexadecanoyl, iso-C17) + 0.0079397 CoA + 0.0079397 Co2+ + 0.026124 CTP + 0.0079397 Cu2+ + 0.056954 L-cysteine + 0.017826 dATP + 0.0090523 dCTP + 0.0090523 dGTP + DNA replication + 0.017826 dTTP + 0.0079397 FAD + 0.0079397 Fe2+ + 0.0079397 Fe3+ + 0.26101 L-glutamine + 0.26101 L-glutamate + 0.40933 Glycine + 0.0018061 glycerol teichoic acid (n=45), linked, unsubstituted + 0.0018061 glycerol teichoic acid (n=45), linked, D-ala substituted + 0.0018061 glycerol teichoic acid (n=45), linked, glucose substituted + 0.0079397 Reduced glutathione + 0.042403 GTP + 41.257 H+ + 0.081948 L-histidine + 0.0018061 Isoheptadecanoyllipoteichoic acid (n=24), linked, unsubstituted + 0.0018061 Isoheptadecanoyllipoteichoic acid (n=24), linked, N-acetyl-D-glucosamine + 0.0018061 Isoheptadecanoyllipoteichoic acid (n=24), linked, D-alanine substituted + 0.0018061 Isoheptadecanoyllipoteichoic acid (n=24), linked, glucose substituted + 0.27043 L-isoleucine + 0.0079397 potassium + 0.34746 L-leucine + 0.3237 L-lysine + 0.1135 L-methionine + 0.0079397 magnesium + 0.0079397 Mn2+ + 0.0079397 Menaquinone 8 + 0.0079397 NAD+ + 0.0079397 NADP+ + 0.0085871 phosphatidylethanolamine (dioctadecanoyl, n-C18:0) + 0.0085871 Phosphatidylethanolamine (14-methyl-hexadecanoyl, anteiso-C17) + 0.0085871 Phosphatidylethanolamine (15-methyl-hexadecanoyl, iso-C17) + 0.0085871 Phosphatidylglycerol (dioctadecanoyl, n-C18:0) + 0.0085871 Phosphatidylglycerol (14-methyl-hexadecanoyl, anteiso-C17) + 0.0085871 Phosphatidylglycerol (15-methyl-hexadecanoyl, iso-C17) + 0.17619 L-phenylalanine + 0.0079397 Protoheme + 0.16103 L-proline + Protein biosynthesis + 0.0079397 Putrescine + 0.0079397 Pyridoxal 5-phosphate + 0.0079397 Ubiquinone-8 + 0.0079397 Riboflavin + RNA transcription + 0.21675 L-serine + 0.0079397 Siroheme + 0.0079397 sulfate + 0.0079397 Spermidine + 0.0018061 Stearoyllipoteichoic acid (n=24), linked, unsubstituted + 0.0018061 Stearoyllipoteichoic acid (n=24), linked, N-acetyl-D-glucosamine + 0.0018061 Stearoyllipoteichoic acid (n=24), linked, D-alanine substituted + 0.0018061 Stearoyllipoteichoic acid (n=24), linked, glucose substituted + 0.0018061 minor teichoic acid (acetylgalactosamine glucose phosphate, n=30) + 0.0079397 5,6,7,8-Tetrahydrofolate + 0.0079397 Thiamine diphosphate + 0.18684 L-threonine + 0.054496 L-tryptophan + 0.11104 L-tyrosine + 0.0018061 Undecaprenyl diphosphate + 0.028225 UTP + 0.30772 L-valine + 0.0079397 Zinc → 0.0072242 Peptidoglycan polymer (n-1 subunits) + 41.257 ADP + 0.0079397 apoprotein + Produced biomass + 0.0079397 Cobinamide + 0.0079397 5,6-Dimethylbenzimidazole + 45.354 H2O + 41.2491 phosphate + 0.1849 Diphosphate in the cytoplasm. biomass054, no gene assigned.